One subsystem of Path2Models BMID000000140416, a genome-scale metabolic model of Methanocorpusculum labreanum (strain ATCC 43576 / DSM 4855 / Z): 1 reaction and 1 gene.
The model assigns no subsystems; reactions are grouped by the KEGG pathway of their KEGG reaction, so a group may be only a fragment of its pathway. Arrows are two-way because the pipeline did not curate directions.

- H2O + Benzoyl phosphate <-> 2 H(+) + benzoate + phosphate in the intracellular. Benzoyl phosphate phosphohydrolase (EC 3.6.1.7), encoded by MLAB_RS03725 [Mlab_0709]. KEGG R01421.

Subsystem: Aminobenzoate degradation